Escherichia_27 (cgj-tang/MAMBO_MCMC_run): Fatty acid biosynthesis
Organism: an organism or community that the file does not name
32 reactions and 14 genes.
The model file names no subsystems; reactions are grouped by the subsystem or pathway that their identifiers have in BiGG, VMH, KEGG or MetaCyc, so a group may be only a fragment of its pathway.

1. (3R)-3-Hydroxybutanoyl-[acyl-carrier-protein] hydro-lyase (rxn05330_c0), EC 2.3.1.85, 2.3.1.86, 4.2.1.58
   D-3-Hydroxyhexanoyl-[acp] <-> H2O + (2E)-Hexenoyl-[acp]  (cytosol_0)
   Genes: (kb|g.3210.peg.3434) or (kb|g.3210.peg.1635)

2. Hexanoyl-[acyl-carrier protein]:malonyl-CoA (rxn05326_c0), EC 1.3.1.9, 2.3.1.86
   NADH + H+ + (2E)-Hexenoyl-[acp] -> NAD + Hexanoyl-ACP  (cytosol_0)
   Genes: kb|g.3210.peg.913

3. hexanoyl-[acyl-carrier protein]:malonyl-[acyl-carrier-protein] (rxn05350_c0), EC 2.3.1.179, 2.3.1.180, 2.3.1.41
   H+ + Hexanoyl-ACP + Malonyl-acyl-carrierprotein- -> CO2 + 3-oxooctanoyl-acp + ACP  (cytosol_0)
   Genes: ((kb|g.3210.peg.4024) and (kb|g.3210.peg.4248)) or (kb|g.3210.peg.4179)

4. (3R)-3-Hydroxyoctanoyl-[acyl-carrier-protein]:NADP+ oxidoreductase (rxn05341_c0), EC 1.1.1.100, 2.3.1.85, 2.3.1.86
   NADP + (R)-3-Hydroxyoctanoyl-[acyl-carrier protein] <-> NADPH + H+ + 3-oxooctanoyl-acp  (cytosol_0)
   Genes: (kb|g.3210.peg.4193) or (kb|g.3210.peg.834)

5. hexadecanoyl-ACP:[acyl-carrier-protein] transferase (rxn05458_c0)
   CoA + hexadecanoyl-acp <-> Palmitoyl-CoA + ACP  (cytosol_0)
   Genes: kb|g.3210.peg.4218

6. malonyl-ACP:[acyl-carrier-protein] transferase (rxn05465_c0), EC 2.3.1.39, 2.3.1.85, 2.3.1.86
   Malonyl-CoA + ACP <-> CoA + Malonyl-acyl-carrierprotein-  (cytosol_0)
   Genes: kb|g.3210.peg.4218

7. butyryl-[acyl-carrier protein]:malonyl-[acyl-carrier-protein] (rxn05346_c0), EC 2.3.1.179, 2.3.1.180, 2.3.1.41
   H+ + Butyryl-ACP + Malonyl-acyl-carrierprotein- -> CO2 + 3-Oxohexanoyl-[acp] + ACP  (cytosol_0)
   Genes: ((kb|g.3210.peg.4024) and (kb|g.3210.peg.4248)) or (kb|g.3210.peg.4179)

8. (3R)-3-Hydroxyhexanoyl-[acyl-carrier-protein]:NADP+ oxidoreductase (rxn05337_c0), EC 1.1.1.100, 2.3.1.85, 2.3.1.86
   NADP + D-3-Hydroxyhexanoyl-[acp] <-> NADPH + H+ + 3-Oxohexanoyl-[acp]  (cytosol_0)
   Genes: (kb|g.3210.peg.4193) or (kb|g.3210.peg.834)

9. acetyl-CoA:[acyl-carrier-protein] S-acetyltransferase (rxn05349_c0), EC 2.3.1.179, 2.3.1.180, 2.3.1.38
   Acetyl-CoA + ACP <-> CoA + Acetyl-ACP  (cytosol_0)
   Genes: (kb|g.3210.peg.4024) and (kb|g.3210.peg.4248)

10. Acyl-[acyl-carrier-protein]:malonyl-[acyl-carrier-protein] (rxn05347_c0), EC 2.3.1.179, 2.3.1.180, 2.3.1.41
   H+ + Malonyl-acyl-carrierprotein- + Acetyl-ACP -> CO2 + Acetoacetyl-ACP + ACP  (cytosol_0)
   Genes: ((kb|g.3210.peg.4024) and (kb|g.3210.peg.4248)) or (kb|g.3210.peg.4179)

11. (3R)-3-Hydroxybutanoyl-[acyl-carrier protein]:NADP+ oxidoreductase (rxn05339_c0), EC 1.1.1.100, 2.3.1.85, 2.3.1.86
   NADP + (R)-3-Hydroxybutanoyl-[acyl-carrier protein] <-> NADPH + H+ + Acetoacetyl-ACP  (cytosol_0)
   Genes: (kb|g.3210.peg.4193) or (kb|g.3210.peg.834)

12. dodecanoyl-[acyl-carrier-protein]:malonyl-[acyl-carrier-protein] (rxn05345_c0), EC 2.3.1.179, 2.3.1.180, 2.3.1.41
   H+ + Dodecanoyl-ACP + Malonyl-acyl-carrierprotein- -> CO2 + 3-oxotetradecanoyl-acp + ACP  (cytosol_0)
   Genes: ((kb|g.3210.peg.4024) and (kb|g.3210.peg.4248)) or (kb|g.3210.peg.4179)

13. (3R)-3-Hydroxytetradecanoyl-[acyl-carrier-protein]:NADP+ (rxn05342_c0), EC 1.1.1.100, 2.3.1.85, 2.3.1.86
   NADP + HMA <-> NADPH + H+ + 3-oxotetradecanoyl-acp  (cytosol_0)
   Genes: (kb|g.3210.peg.4193) or (kb|g.3210.peg.834)

14. Decanoyl-[acyl-carrier protein]:malonyl-[acyl-carrier-protein] (rxn05348_c0), EC 2.3.1.179, 2.3.1.180, 2.3.1.41
   H+ + Decanoyl-ACP + Malonyl-acyl-carrierprotein- -> CO2 + 3-oxododecanoyl-acp + ACP  (cytosol_0)
   Genes: ((kb|g.3210.peg.4024) and (kb|g.3210.peg.4248)) or (kb|g.3210.peg.4179)

15. (3R)-3-Hydroxydodecanoyl-[acyl-carrier-protein]:NADP+ oxidoreductase (rxn05340_c0), EC 1.1.1.100, 2.3.1.85, 2.3.1.86
   NADP + D-3-Hydroxydodecanoyl-[acp] <-> NADPH + H+ + 3-oxododecanoyl-acp  (cytosol_0)
   Genes: (kb|g.3210.peg.4193) or (kb|g.3210.peg.834)

16. Tetradecanoyl-[acyl-carrier protein]:malonyl-[acyl-carrier-protein] (rxn05344_c0), EC 2.3.1.179, 2.3.1.180, 2.3.1.41
   H+ + Myristoyl-ACP + Malonyl-acyl-carrierprotein- -> CO2 + 3-oxohexadecanoyl-acp + ACP  (cytosol_0)
   Genes: ((kb|g.3210.peg.4024) and (kb|g.3210.peg.4248)) or (kb|g.3210.peg.4179)

17. (3R)-3-Hydroxypalmitoyl-[acyl-carrier-protein]:NADP+ oxidoreductase (rxn05336_c0), EC 1.1.1.100, 2.3.1.85, 2.3.1.86
   NADP + R-3-hydroxypalmitoyl-acyl-carrierprotein- <-> NADPH + H+ + 3-oxohexadecanoyl-acp  (cytosol_0)
   Genes: (kb|g.3210.peg.4193) or (kb|g.3210.peg.834)

18. Octanoyl-[acyl-carrier protein]:malonyl-[acyl-carrier-protein] (rxn05343_c0), EC 2.3.1.179, 2.3.1.180, 2.3.1.41
   H+ + Octanoyl-ACP + Malonyl-acyl-carrierprotein- -> CO2 + 3-oxodecanoyl-acp + ACP  (cytosol_0)
   Genes: ((kb|g.3210.peg.4024) and (kb|g.3210.peg.4248)) or (kb|g.3210.peg.4179)

19. (3R)-3-Hydroxydecanoyl-[acyl-carrier-protein]:NADP+ oxidoreductase (rxn05338_c0), EC 1.1.1.100, 2.3.1.85, 2.3.1.86
   NADP + (R)-3-Hydroxydecanoyl-[acyl-carrier protein] <-> NADPH + H+ + 3-oxodecanoyl-acp  (cytosol_0)
   Genes: (kb|g.3210.peg.4193) or (kb|g.3210.peg.834)

20. (3R)-3-Hydroxypalmitoyl-[acyl-carrier-protein] hydro-lyase (rxn05335_c0), EC 2.3.1.85, 2.3.1.86, 4.2.1.59
   HMA <-> H2O + (2E)-Tetradecenoyl-[acp]  (cytosol_0)
   Genes: (kb|g.3210.peg.3434) or (kb|g.3210.peg.1635)

21. Tetradecanoyl-[acyl-carrier protein]:malonyl-CoA (rxn05323_c0), EC 1.3.1.9, 2.3.1.86
   NADH + H+ + (2E)-Tetradecenoyl-[acp] -> NAD + Myristoyl-ACP  (cytosol_0)
   Genes: kb|g.3210.peg.913

22. (3R)-3-Hydroxybutanoyl-[acyl-carrier-protein] hydro-lyase (rxn05334_c0), EC 2.3.1.85, 2.3.1.86, 4.2.1.58
   (R)-3-Hydroxyoctanoyl-[acyl-carrier protein] <-> H2O + (2E)-Octenoyl-[acp]  (cytosol_0)
   Genes: (kb|g.3210.peg.1635) or (kb|g.3210.peg.3434)

23. Octanoyl-[acyl-carrier protein]:malonyl-CoA (rxn05325_c0), EC 1.3.1.9, 2.3.1.86
   NADH + H+ + (2E)-Octenoyl-[acp] -> NAD + Octanoyl-ACP  (cytosol_0)
   Genes: kb|g.3210.peg.913

24. (3R)-3-Hydroxybutanoyl-[acyl-carrier-protein] hydro-lyase (rxn05329_c0), EC 4.2.1.58
   (R)-3-Hydroxybutanoyl-[acyl-carrier protein] <-> H2O + But-2-enoyl-[acyl-carrier protein]  (cytosol_0)
   Genes: (kb|g.3210.peg.3434) or (kb|g.3210.peg.1635)

25. Butyryl-[acyl-carrier protein]:malonyl-CoA (rxn05322_c0), EC 1.3.1.9, 2.3.1.86
   NADH + H+ + But-2-enoyl-[acyl-carrier protein] -> NAD + Butyryl-ACP  (cytosol_0)
   Genes: kb|g.3210.peg.913

26. (3R)-3-Hydroxybutanoyl-[acyl-carrier-protein] hydro-lyase (rxn05333_c0), EC 2.3.1.85, 2.3.1.86, 4.2.1.58
   (R)-3-Hydroxydecanoyl-[acyl-carrier protein] <-> H2O + (2E)-Decenoyl-[acp]  (cytosol_0)
   Genes: (kb|g.3210.peg.1635) or (kb|g.3210.peg.3434)

27. Decanoyl-[acyl-carrier protein]:malonyl-CoA (rxn05327_c0), EC 1.3.1.9, 2.3.1.86
   NADH + H+ + (2E)-Decenoyl-[acp] -> NAD + Decanoyl-ACP  (cytosol_0)
   Genes: kb|g.3210.peg.913

28. Palmitate:CoA ligase (AMP-forming) (rxn00947_c0), EC 6.2.1.3
   ATP + CoA + H+ + Palmitate -> PPi + AMP + Palmitoyl-CoA  (cytosol_0)
   Genes: (kb|g.3210.peg.3216) or (kb|g.3210.peg.1387) or (kb|g.3210.peg.3911) or (kb|g.3210.peg.2790) or (kb|g.3210.peg.2343)

29. (3R)-3-Hydroxypalmitoyl-[acyl-carrier-protein] hydro-lyase (rxn05332_c0), EC 2.3.1.85, 2.3.1.86, 4.2.1.61
   R-3-hydroxypalmitoyl-acyl-carrierprotein- <-> H2O + (2E)-Hexadecenoyl-[acp]  (cytosol_0)
   Genes: (kb|g.3210.peg.1635) or (kb|g.3210.peg.3434)

30. Hexadecanoyl-[acyl-carrier protein]:malonyl-CoA (rxn05328_c0), EC 1.3.1.9, 2.3.1.86
   NADH + H+ + (2E)-Hexadecenoyl-[acp] -> NAD + hexadecanoyl-acp  (cytosol_0)
   Genes: kb|g.3210.peg.913

31. (3R)-3-Hydroxybutanoyl-[acyl-carrier-protein] hydro-lyase (rxn05331_c0), EC 2.3.1.85, 2.3.1.86, 4.2.1.58
   D-3-Hydroxydodecanoyl-[acp] <-> H2O + (2E)-Dodecenoyl-[acp]  (cytosol_0)
   Genes: (kb|g.3210.peg.3434) or (kb|g.3210.peg.1635)

32. Dodecanoyl-[acyl-carrier protein]:malonyl-CoA (rxn05324_c0), EC 1.3.1.9, 2.3.1.86
   NADH + H+ + (2E)-Dodecenoyl-[acp] -> NAD + Dodecanoyl-ACP  (cytosol_0)
   Genes: kb|g.3210.peg.913

Genes: kb|g.3210.peg.3434, kb|g.3210.peg.1635, kb|g.3210.peg.913, kb|g.3210.peg.4193, kb|g.3210.peg.834, kb|g.3210.peg.4024, kb|g.3210.peg.4248, kb|g.3210.peg.4179, kb|g.3210.peg.4218, kb|g.3210.peg.3216, kb|g.3210.peg.1387, kb|g.3210.peg.3911, kb|g.3210.peg.2790, kb|g.3210.peg.2343